Nucleotides in an organism or community that the file does not name
Subsystem of JX_bin_12_pep (JianfengLiu1/Biohydrogen_GEMs_iMeta), a genome-scale metabolic model of an organism or community that the file does not name. It holds 3 reactions and 1 gene.
The model file names no subsystems; reactions are grouped by the subsystem or pathway that their identifiers have in BiGG, VMH, KEGG or MetaCyc, so a group may be only a fragment of its pathway.

- DAMP + DATP ⇌ 2 DADP in the cytosol. Adenylate kinase (d form), encoded by JX_bin_12_GM000347. MetaNetX MNXR95454.
- ADPglucose + H2O → AMP + D-Glucose 1-phosphate + 2 H+ in the cytosol. ADPglucose diphosphatase (EC 3.6.1.13, 3.6.1.21, 3.6.1.9), no gene assigned. KEGG R00951; MetaNetX MNXR95478.
- CTP + DCMP ⇌ CDP + DCDP in the cytosol. Adenylate kinase, no gene assigned. MetaNetX MNXR97054.